Salmonella enterica serotype O:54 O antigen biosynthesis in Acutalibacter muris
Subsystem of KB18 (AGStecher/OMM12-Resource), a genome-scale metabolic model of Acutalibacter muris. It holds 3 reactions and 1 gene.

- H2O + UDP-N-acetylglucosamine -> UDP + N-Acetyl-D-mannosamine in the cytosol. UDP-N-acetyl-D-glucosamine 2-epimerase (EC 5.1.3.14), encoded by QQR28869_1. KEGG R00414; MetaNetX MNXR105025.
- UDP-N-acetylglucosamine <-> UDP-N-acetyl-D-mannosamine in the cytosol. UDP-N-acetyl-D-glucosamine 2-epimerase (EC 5.1.3.14), encoded by QQR28869_1. MetaNetX MNXR105024.
- H2O + UDP-N-acetyl-D-mannosamine -> UDP + N-Acetyl-D-mannosamine in the cytosol. N-acetyl-D-mannosamine N-acetylmannosaminohydrolase (EC 5.1.3.14), encoded by QQR28869_1. MetaNetX MNXR107680.